De Novo Triacylglycerol Biosynthesis TG(a-25:0/19:0/i-12:0) (SMP0146839, PW148508)

Organism: Mus musculus
Category: Metabolite Pathway / Metabolic
Propagated by homology from PW039888

Reactions among these elements
1. Dihydroxyacetone phosphate + NADH => Glycerol 3-phosphate + NAD; catalyst: Glycerol-3-phosphate dehydrogenase [NAD(+)], cytoplasmic (Gpd1)
2. Anteisopentacosanoyl-CoA + Glycerol 3-phosphate => Coenzyme A + LysoPA(a-25:0/0:0); catalyst: Glycerol-3-phosphate acyltransferase (Gpam)
3. LysoPA(a-25:0/0:0) + Nonadecanoyl-CoA => Coenzyme A + PA(a-25:0/19:0); catalyst: 1-Acyl-sn-glycerol-3-phosphate acyltransferase
4. PA(a-25:0/19:0) + Water => DG(a-25:0/19:0/0:0) + Phosphate; catalyst: Phosphatidate phosphatase
5. DG(a-25:0/19:0/0:0) + Isododecanoyl-CoA => TG(a-25:0/19:0/i-12:0) + Coenzyme A; catalyst: Diacylglycerol O-acyltransferase

Proteins
Glycerol-3-phosphate dehydrogenase [NAD(+)], cytoplasmic (Gpd1, P13707)

Metabolites
Anteisopentacosanoyl-CoA; Coenzyme A; DG(a-25:0/19:0/0:0); Dihydroxyacetone phosphate; Glycerol 3-phosphate; Hydrogen Ion; Isododecanoyl-CoA; LysoPA(a-25:0/0:0); NAD; NADH; Nonadecanoyl-CoA; PA(a-25:0/19:0); Phosphate; TG(a-25:0/19:0/i-12:0); Water

Description
A triglyceride (TG, triacylglycerol, TAG, or triacylglyceride) is an ester derived from glycerol and three fatty acids. Triglycerides are the main constituents of body fat in humans and other animals, as well as vegetable fat. They are also present in the blood to enable the bidirectional transference of adipose fat and blood glucose from the liver, and are a major component of human skin oils. (Wikipedia) De novo biosynthesis of triglycerides is also known as the phosphatidic acid pathway, and it is mainly associated with the liver and adipose tissue. All membrane-localized enzymes are coloured dark green in the image. First, dihydroxyacetone phosphate (or glycerone phosphate) from glycolysis is used by the cytosolic enzyme glycerol-3-phosphate dehydrogenase [NAD(+)] to synthesize sn-glycerol 3-phosphate. Second, the mitochondrial outer membrane enzyme glycerol-3-phosphate acyltransferase esterifies an acyl-group to the sn-1 position of sn-glycerol 3-phosphate to form 1-acyl-sn-glycerol 3-phosphate (lysophosphatidic acid or LPA). The next three steps are localized to the endoplasmic reticulum membrane. The enzyme 1-acyl-sn-glycerol-3-phosphate acyltransferase converts LPA into phosphatidic acid (1,2-diacyl-sn-glycerol 3-phosphate) by esterifying an acyl-group to the sn-2 position of the glycerol backbone. Next, magnesium-dependent phosphatidate phosphatase catalyzes the conversion of phosphatidic acid into diacylglycerol. Last, the enzyme diacylglycerol O-acyltransferase synthesizes triacylglycerol from diacylglycerol and a fatty acyl-CoA.

References
PMID 3027100, PMID 3755721, PMID 3015943, PMID 1721057, PMID 16682971, PMID 16141072, PMID 9299423, PMID 14656967, PMID 15367102, PMID 11792863, PMID 11138012, PMID 9789033